Atrazine degradation in Ligilactobacillus salivarius
Subsystem of Lactobacillus salivarius strain JCM 1040 (Tjmoutinho/Lactobacillus), a genome-scale metabolic model of Ligilactobacillus salivarius. It holds 4 reactions and 3 genes.
The model file names no subsystems; reactions are grouped by the subsystem or pathway that their identifiers have in BiGG, VMH, KEGG or MetaCyc, so a group may be only a fragment of its pathway.

1. rxn04779, EC 3.5.4.-
   H2O + H+ + Cyromazine ⇌ NH3 + N-Cyclopropylammeline  (cytosol)
   Genes: 1624__SBML_DOT7SBML_DOT__peg_._1649

2. rxn04780, EC 3.5.4.-
   H2O + H+ + N-Cyclopropylammeline ⇌ NH3 + N-Cyclopropylammelide  (cytosol)
   Genes: 1624__SBML_DOT7SBML_DOT__peg_._1649

3. rxn04781, EC 3.5.4.-
   H2O + H+ + N-Cyclopropylammelide ⇌ Cyanuric acid + Cyclopropylamine  (cytosol)
   Genes: 1624__SBML_DOT7SBML_DOT__peg_._1649

4. biuret amidohydrolase, EC 3.5.1.84
   H2O + Biuret ⇌ NH3 + Allophanate  (cytosol)
   Genes: 1624__SBML_DOT7SBML_DOT__peg_._1338 or 1624__SBML_DOT7SBML_DOT__peg_._1619